EMBL GEMs Eubacterium plexicaudatum ASF492: Cofactor and Prosthetic Group Biosynthesis
Organism: Eubacterium plexicaudatum ASF492
107 reactions and 83 genes.
The model file names no subsystems; reactions are grouped by the subsystem or pathway that their identifiers have in BiGG, VMH, KEGG or MetaCyc, so a group may be only a fragment of its pathway.

1. 4-amino-2-methyl-5-phosphomethylpyrimidine synthetase (AMPMS2)
   5-amino-1-(5-phospho-D-ribosyl)imidazole + H2O + NAD+ → 4-Amino-2-methyl-5-phosphomethylpyrimidine + 2 Formate + 3 H+ + NADH  (cytosol)
   Genes: WP_004065857.1

2. Phosphomethylpyrimidine kinase (PMPK), EC 2.7.4.7
   4-Amino-2-methyl-5-phosphomethylpyrimidine + ATP → 2-Methyl-4-amino-5-hydroxymethylpyrimidine diphosphate + ADP  (cytosol)
   Genes: WP_004053719.1

3. 2-Methyl-4-amino-5-hydroxymethylpyrimidine diphosphatase (2MAHMP)
   2-Methyl-4-amino-5-hydroxymethylpyrimidine diphosphate + H2O → 4-Amino-2-methyl-5-phosphomethylpyrimidine + H+ + Phosphate  (cytosol)
   Genes: WP_004065749.1 or WP_004065932.1 or WP_004067022.1

4. Thiamine-phosphate diphosphorylase (TMPPP), EC 2.5.1.3
   2-Methyl-4-amino-5-hydroxymethylpyrimidine diphosphate + 4-Methyl-5-(2-phosphoethyl)-thiazole + H+ → Diphosphate + Thiamin monophosphate  (cytosol)
   Genes: WP_004053719.1 or WP_004063892.1 or WP_004065855.1

5. Thiamine-phosphate kinase (TMPK), EC 2.7.4.16
   ATP + Thiamin monophosphate → ADP + Thiamine diphosphate  (cytosol)
   Genes: WP_004054684.1

6. Acidphosphatase (THMDP), EC 3.1.3.2
   2 H2O + Thiamine diphosphate → H+ + 2 Phosphate + Thiamin  (cytosol)

7. Aspartate 1-decarboxylase (ASP1DC), EC 4.1.1.15
   L-Aspartate + H+ → Beta-Alanine + CO2  (cytosol)
   Genes: WP_004067381.1

8. Pantothenate synthase (PANTS), EC 6.3.2.1
   Beta-Alanine + ATP + (R)-Pantoate → AMP + H+ + (R)-Pantothenate + Diphosphate  (cytosol)
   Genes: WP_004059230.1

9. Pantothenate kinase (PNTK), EC 2.7.1.33
   ATP + (R)-Pantothenate → D-4'-Phosphopantothenate + ADP + H+  (cytosol)
   Genes: WP_004058467.1

10. Phosphopantothenate-cysteine ligase (PPNCL2), EC 6.3.2.5
   D-4'-Phosphopantothenate + CTP + L-Cysteine → N-((R)-4-Phosphopantothenoyl)-L-cysteine + CMP + H+ + Diphosphate  (cytosol)
   Genes: WP_004061158.1

11. Phosphopantothenoylcysteine decarboxylase (PPCDC), EC 4.1.1.36
   N-((R)-4-Phosphopantothenoyl)-L-cysteine + H+ → CO2 + Pantetheine 4'-phosphate  (cytosol)
   Genes: WP_004061158.1

12. Pantetheine-phosphate adenylyltransferase (PTPATi), EC 2.7.7.3
   ATP + H+ + Pantetheine 4'-phosphate → Dephospho-CoA + Diphosphate  (cytosol)
   Genes: WP_004053365.1

13. Dephospho-CoA kinase (DPCOAK), EC 2.7.1.24
   ATP + Dephospho-CoA → ADP + CoA + H+  (cytosol)
   Genes: WP_004063902.1

14. Biotin synthase (BTS3r), EC 2.8.1.6
   Dethiobiotin + 2 Sulfur ⇌ Biotin + Hydrogen sulfide  (cytosol)
   Genes: WP_004056818.1

15. Biotin synthase (BTS4), EC 2.8.1.6
   S-Adenosyl-L-methionine + Dethiobiotin + Sulfur → Biotin + 5'-Deoxyadenosine + H+ + L-Methionine  (cytosol)
   Genes: WP_004065187.1

16. 5'-deoxyadenosine nuclosidase (5DOAN)
   5'-Deoxyadenosine + H2O → 5'-deoxyribose + Adenine  (cytosol)

17. 3,4-Dihydroxy-2-butanone-4-phosphate synthase (DB4PS), EC 4.1.99.12
   D-Ribulose 5-phosphate → 3,4-dihydroxy-2-butanone 4-phosphate + Formate + H+  (cytosol)
   Genes: WP_004054752.1

18. Riboflavin synthase (RBFSa), EC 2.5.1.78
   4-(1-D-Ribitylamino)-5-aminouracil + 3,4-dihydroxy-2-butanone 4-phosphate → 6,7-Dimethyl-8-(1-D-ribityl)lumazine + 2 H2O + Phosphate  (cytosol)
   Genes: WP_004054750.1 or (WP_004054750.1 and WP_004054754.1)

19. Riboflavin synthase (RBFSb), EC 2.5.1.9
   2 6,7-Dimethyl-8-(1-D-ribityl)lumazine → 4-(1-D-Ribitylamino)-5-aminouracil + Riboflavin  (cytosol)
   Genes: WP_004054750.1 or (WP_004054750.1 and WP_004054754.1)

20. Riboflavin kinase (RBFK), EC 2.7.1.26
   ATP + Riboflavin → ADP + FMN + H+  (cytosol)
   Genes: WP_004053586.1

21. FMN adenylyltransferase (FMNAT), EC 2.7.7.2
   ATP + FMN + H+ → FAD + Diphosphate  (cytosol)
   Genes: WP_004053586.1

22. FMN reductase (FMNRx), EC 1.5.1.42
   FMN + H+ + NADH → Reduced FMN + NAD+  (cytosol)
   Genes: WP_004066597.1

23. Dihydrofolate synthase (DHFS), EC 6.3.2.17
   ATP + Dihydropteroate + L-Glutamate → ADP + 7,8-Dihydrofolate + H+ + Phosphate  (cytosol)
   Genes: WP_004066680.1

24. Dihydrofolate reductase (DHFR), EC 1.5.1.3
   7,8-Dihydrofolate + H+ + NADPH ⇌ NADP+ + 5,6,7,8-Tetrahydrofolate  (cytosol)
   Genes: WP_004054208.1 or WP_004064107.1

25. Erythrose 4-phosphate dehydrogenase (E4PD), EC 1.2.1.72
   D-Erythrose 4-phosphate + H2O + NAD+ ⇌ 4-Phospho-D-erythronate + 2 H+ + NADH  (cytosol)

26. Erythronate 4-phosphate (4per) dehydrogenase (PERD), EC 1.1.1.290
   4-Phospho-D-erythronate + NAD+ ⇌ H+ + NADH + 2-Oxo-3-hydroxy-4-phosphobutanoate  (cytosol)

27. O-Phospho-4-hydroxy-L-threonine:2-oxoglutarate aminotransferase (OHPBAT), EC 2.6.1.52
   L-Glutamate + 2-Oxo-3-hydroxy-4-phosphobutanoate ⇌ 2-Oxoglutarate + O-Phospho-4-hydroxy-L-threonine  (cytosol)
   Genes: WP_004064044.1

28. 4-Hydroxy-L-threonine synthase (4HTHRS), EC 4.2.3.1
   H2O + O-Phospho-4-hydroxy-L-threonine → 4-Hydroxy-L-threonine + Phosphate  (cytosol)
   Genes: WP_040468534.1

29. 4-Hydroxy-L-threonine kinase (4HTHRK), EC 2.7.1
   4-Hydroxy-L-threonine + ATP → ADP + H+ + O-Phospho-4-hydroxy-L-threonine  (cytosol)

30. Pyridoxine 5'-phosphate synthase (PDX5PS)
   1-deoxy-D-xylulose 5-phosphate + NAD+ + O-Phospho-4-hydroxy-L-threonine → CO2 + H+ + 2 H2O + NADH + Pyridoxine 5'-phosphate + Phosphate  (cytosol)

31. Pyridoxine 5'-phosphate oxidase (PDX5POi), EC 1.4.3.5
   O2 + Pyridoxine 5'-phosphate → Hydrogen peroxide + Pyridoxal 5'-phosphate  (cytosol)
   Genes: WP_004052847.1

32. D-alanine transaminase (ALATA_D2)
   D-Alanine + Pyridoxal 5'-phosphate → Pyridoxamine 5'-phosphate + Pyruvate  (cytosol)
   Genes: WP_004064904.1

33. Hypothetical enyme (HYPOE), EC 3.1.3.74
   H2O + Pyridoxamine 5'-phosphate → Phosphate + Pyridoxamine  (cytosol)
   Genes: WP_003506512.1

34. Pyridoxamine 5'-phosphate oxidase (PYAM5PO), EC 1.4.3.5
   H2O + O2 + Pyridoxamine 5'-phosphate → Hydrogen peroxide + Ammonium + Pyridoxal 5'-phosphate  (cytosol)
   Genes: WP_004052847.1

35. Alanine transaminase (ALATA_L2)
   L-Alanine + Pyridoxal 5'-phosphate → Pyridoxamine 5'-phosphate + Pyruvate  (cytosol)
   Genes: WP_004064904.1

36. 1-deoxy-D-xylulose 5-phosphate synthase (DXPS), EC 2.2.1.7
   Glyceraldehyde 3-phosphate + H+ + Pyruvate → CO2 + 1-deoxy-D-xylulose 5-phosphate  (cytosol)
   Genes: WP_004054276.1

37. 1-deoxy-D-xylulose reductoisomerase (DXPRIi), EC 1.1.1.267
   1-deoxy-D-xylulose 5-phosphate + H+ + NADPH → 2-C-methyl-D-erythritol 4-phosphate + NADP+  (cytosol)
   Genes: WP_004066027.1

38. 2-C-methyl-D-erythritol 4-phosphate cytidylyltransferase (MEPCT), EC 2.7.7.60
   2-C-methyl-D-erythritol 4-phosphate + CTP + H+ → 4-(cytidine 5'-diphospho)-2-C-methyl-D-erythritol + Diphosphate  (cytosol)
   Genes: WP_004061474.1 or WP_004061487.1 or WP_004065052.1

39. 4-(cytidine 5'-diphospho)-2-C-methyl-D-erythritol kinase (CDPMEK), EC 2.7.1.148
   4-(cytidine 5'-diphospho)-2-C-methyl-D-erythritol + ATP → 2-phospho-4-(cytidine 5'-diphospho)-2-C-methyl-D-erythritol + ADP + H+  (cytosol)
   Genes: WP_004063460.1

40. 2-C-methyl-D-erythritol 2,4-cyclodiphosphate synthase (MECDPS), EC 4.6.1.12
   2-phospho-4-(cytidine 5'-diphospho)-2-C-methyl-D-erythritol → 2-C-methyl-D-erythritol 2,4-cyclodiphosphate + CMP  (cytosol)
   Genes: WP_004063718.1

41. 2C-methyl-D-erythritol 2,4 cyclodiphosphate dehydratase (MECDPDH2)
   2-C-methyl-D-erythritol 2,4-cyclodiphosphate + NADH → 1-hydroxy-2-methyl-2-(E)-butenyl 4-diphosphate + H2O + NAD+  (cytosol)
   Genes: WP_040470892.1

42. 1-hydroxy-2-methyl-2-(E)-butenyl 4-diphosphate reductase (dmpp) (DMPPS), EC 1.17.1.2
   H+ + 1-hydroxy-2-methyl-2-(E)-butenyl 4-diphosphate + NADH → Dimethylallyl diphosphate + H2O + NAD+  (cytosol)
   Genes: WP_004052691.1 or WP_004052693.1

43. Dimethylallyltranstransferase (DMATT), EC 2.5.1.1
   Dimethylallyl diphosphate + Isopentenyl diphosphate → Geranyl diphosphate + Diphosphate  (cytosol)
   Genes: WP_004054275.1

44. Geranyltranstransferase (GRTT), EC 2.5.1.10
   Geranyl diphosphate + Isopentenyl diphosphate → Farnesyl diphosphate + Diphosphate  (cytosol)
   Genes: WP_004054275.1

45. Octaprenyl pyrophosphate synthase (OCTDPS), EC 2.5.1.90
   Farnesyl diphosphate + 5 Isopentenyl diphosphate → All-trans-Octaprenyl diphosphate + 5 Diphosphate  (cytosol)

46. 1,4-dihydroxy-2-naphthoate octaprenyltransferase (DHNAOT)
   1,4-Dihydroxy-2-naphthoate + All-trans-Octaprenyl diphosphate → 2-Demethylmenaquinone 8 + CO2 + H+ + Diphosphate  (cytosol)

47. S-adenosylmethione:2-demethylmenaquinone methyltransferase (AMMQT8_2)
   2-Demethylmenaquinone 8 + S-Adenosyl-L-methionine → S-Adenosyl-L-homocysteine + H+ + Menaquinone 8  (cytosol)

48. L-aspartate oxidase (ASPO4)
   L-Aspartate + Menaquinone 8 → H+ + Iminoaspartate + Menaquinol 8  (cytosol)

49. Quinolinate synthase (QULNS), EC 2.5.1.72
   Dihydroxyacetone phosphate + Iminoaspartate → 2 H2O + Phosphate + Quinolinate  (cytosol)
   Genes: WP_004064492.1

50. Nicotinate-nucleotide diphosphorylase (carboxylating) (NNDPR), EC 2.4.2.19
   2 H+ + 5-Phospho-alpha-D-ribose 1-diphosphate + Quinolinate → CO2 + Nicotinate D-ribonucleotide + Diphosphate  (cytosol)
   Genes: WP_040470475.1

51. Undecaprenyl diphosphate synthase (UDCPDPS), EC 2.5.1, 2.5.1.31, 2.5.1.
   Farnesyl diphosphate + 8 Isopentenyl diphosphate → 8 Diphosphate + Undecaprenyl diphosphate  (cytosol)
   Genes: WP_004066025.1

52. Isopentenyl-diphosphate D-isomerase (IPDDI), EC 5.3.3.2
   Isopentenyl diphosphate ⇌ Dimethylallyl diphosphate  (cytosol)
   Genes: WP_004066583.1

53. 1-hydroxy-2-methyl-2-(E)-butenyl 4-diphosphate reductase (ipdp) (IPDPS), EC 1.17.1.2
   H+ + 1-hydroxy-2-methyl-2-(E)-butenyl 4-diphosphate + NADH → H2O + Isopentenyl diphosphate + NAD+  (cytosol)
   Genes: WP_004052691.1 or WP_004052693.1

54. Thiazole phosphate synthesis (THZPSN)
   ATP + L-Cysteine + 1-deoxy-D-xylulose 5-phosphate + L-Tyrosine → 4-Methyl-5-(2-phosphoethyl)-thiazole + L-Alanine + AMP + CO2 + H+ + H2O + Diphosphate + 4-Hydroxy-benzyl alcohol  (cytosol)
   Genes: WP_004063888.1 or WP_004066952.1 or (WP_004053639.1 and WP_004064125.1)

55. Thiazole phosphate synthesis (THZPSN3)
   ATP + Dehydroglycine + 1-deoxy-D-xylulose 5-phosphate + H+ + IscS with bound sulfur + NADPH → 4-Methyl-5-(2-phosphoethyl)-thiazole + AMP + CO2 + 2 H2O + IscS sulfur acceptor protein + NADP+ + Diphosphate  (cytosol)

56. ISC Cysteine desulfuration (ICYSDS)
   L-Cysteine + IscS sulfur acceptor protein → L-Alanine + IscS with bound sulfur  (cytosol)
   Genes: WP_004061382.1 or WP_004061654.1

57. ISC [2Fe-2S] regeneration (I2FE2SR)
   [2Fe-1S] desulfurated iron-sulfur cluster + IscS with bound sulfur + IscU scaffold protein → 4 H+ + IscS sulfur acceptor protein + IscU with bound [2Fe-2S] cluster  (cytosol)
   Genes: (WP_004061382.1 and WP_040469840.1) or (WP_004061654.1 and WP_040469840.1)

58. ISC [2Fe-2S] Synthesis II (I2FE2SS2)
   FADH2 + 2 Fe2+ + 2 IscS with bound sulfur + IscU with bound [2Fe-2S] cluster → FAD + 6 H+ + 2 IscS sulfur acceptor protein + IscU with two bound [2Fe-2S] clusters  (cytosol)
   Genes: (WP_004061382.1 and WP_040469840.1) or (WP_004061654.1 and WP_040469840.1)

59. ISC [4Fe-4S] Reduction (I4FE4SR)
   FADH2 + 2 H+ + IscU with two bound [2Fe-2S] clusters → FAD + IscU with bound [4Fe-4S] cluster  (cytosol)
   Genes: WP_040469840.1 or (WP_004061382.1 and WP_040469840.1) or (WP_004061654.1 and WP_040469840.1)

60. ISC [4Fe-4S] Transfer (I4FE4ST)
   4 H+ + IscU with bound [4Fe-4S] cluster → [4Fe-4S] iron-sulfur cluster + IscU scaffold protein  (cytosol)
   Genes: (WP_004061382.1 and WP_040469840.1) or (WP_004061654.1 and WP_040469840.1)

61. Lipoate synthase (LIPOS)
   [4Fe-4S] iron-sulfur cluster + 2 S-Adenosyl-L-methionine + H+ + NAD+ + Octanoate (protein bound) → [2Fe-2S] iron-sulfur cluster + 2 5'-Deoxyadenosine + 2 Fe2+ + Lipoate (protein bound) + 2 L-Methionine + NADH  (cytosol)

62. Biotin synthase (BTS5)
   [2Fe-2S] iron-sulfur cluster + S-Adenosyl-L-methionine + Dethiobiotin → [2Fe-1S] desulfurated iron-sulfur cluster + Biotin + 5'-Deoxyadenosine + H+ + L-Methionine  (cytosol)
   Genes: WP_004065187.1

63. Ferrochelatase (FCLT), EC 4.99.1.1
   Fe2+ + Protoporphyrin → 2 H+ + Protoheme  (cytosol)

64. Sirohydrochlorin ferrochelatase (SHCHF), EC 4.99.1.4
   Fe2+ + Sirohydrochlorin → 3 H+ + Siroheme  (cytosol)
   Genes: WP_004064180.1

65. ISC [2Fe-2S] Transfer (I2FE2ST)
   4 H+ + IscU with bound [2Fe-2S] cluster → [2Fe-2S] iron-sulfur cluster + IscU scaffold protein  (cytosol)
   Genes: (WP_004061382.1 and WP_040469840.1) or (WP_004061654.1 and WP_040469840.1)

66. Pyridoxal 5-phosphate phosphatase (PYDXPP), EC 3.1.3.74
   H2O + Pyridoxal 5'-phosphate → Phosphate + Pyridoxal  (cytosol)
   Genes: WP_003506512.1 or WP_004065749.1 or WP_004067022.1 or WP_051075104.1 or WP_083917273.1

67. Pyridoxal kinase (PYDXK), EC 2.7.1.35
   ATP + Pyridoxal → ADP + H+ + Pyridoxal 5'-phosphate  (cytosol)

68. Pyridoxine 5-phosphate phosphatase (PDXPP), EC 3.1.3.74
   H2O + Pyridoxine 5'-phosphate → Phosphate + Pyridoxine  (cytosol)
   Genes: WP_003506512.1 or WP_083917273.1

69. GDP diphosphokinase (GDPDPK), EC 2.7.6.5
   ATP + GDP → AMP + H+ + Guanosine 3',5'-bis(diphosphate)  (cytosol)
   Genes: WP_083917309.1

70. Guanosine-3',5'-bis(diphosphate) 3'-diphosphatase (PPGPPDP), EC 3.1.7.2
   H2O + Guanosine 3',5'-bis(diphosphate) → GDP + Diphosphate  (cytosol)
   Genes: WP_083917309.1

71. Glutathione oxidoreductase (GTHOr), EC 1.8.1.7
   Oxidized glutathione + H+ + NADPH ⇌ 2 Reduced glutathione + NADP+  (cytosol)

72. Formaldehyde glutathione ligase (spontaneous) (FALGTHLs), EC 4.4.1.22
   Formaldehyde + Reduced glutathione ⇌ Hydroxymethylglutathione  (cytosol)
   Genes: none (spontaneous)

73. Formaldehyde dehydrogenase (FALDH2), EC 1.1.1, 1.1.1.284
   Hydroxymethylglutathione + NAD+ ⇌ S-Formylglutathione + H+ + NADH  (cytosol)

74. S-Formylglutathione hydralase (SFGTHi), EC 3.1.2.12
   S-Formylglutathione + H2O → Formate + Reduced glutathione + H+  (cytosol)
   Genes: WP_004061191.1

75. GTP cyclohydrolase I (GTPCI), EC 3.5.4.16
   GTP + H2O → 2-Amino-4-hydroxy-6-(erythro-1,2,3-trihydroxypropyl)dihydropteridine triphosphate + Formate + H+  (cytosol)
   Genes: WP_004061403.1 or WP_083917342.1

76. Dihydroneopterin triphosphate pyrophosphatase (DNTPPA), EC 3.6.1.67
   2-Amino-4-hydroxy-6-(erythro-1,2,3-trihydroxypropyl)dihydropteridine triphosphate + H2O → Dihydroneopterin monophosphate + H+ + Diphosphate  (cytosol)
   Genes: WP_004063878.1 or WP_004065494.1

77. Dihydroneopterin monophosphate dephosphorylase (DNMPPA), EC 3.6.1.-
   Dihydroneopterin monophosphate + H2O → Dihydroneopterin + Phosphate  (cytosol)
   Genes: WP_004057684.1 or WP_004065494.1

78. GTP cyclohydrolase II (25drapp) (GTPCII2), EC 3.5.4.25
   GTP + 3 H2O → 2,5-Diamino-6-(ribosylamino)-4-(3H)-pyrimidinone 5'-phosphate + Formate + 2 H+ + Diphosphate  (cytosol)
   Genes: WP_004054752.1

79. Diaminohydroxyphosphoribosylaminopryrimidine deaminase (25drapp) (DHPPDA2), EC 3.5.4.26
   2,5-Diamino-6-(ribosylamino)-4-(3H)-pyrimidinone 5'-phosphate + H+ + H2O → 5-Amino-6-(5'-phosphoribosylamino)uracil + Ammonium  (cytosol)

80. 5-amino-6-(5-phosphoribosylamino)uracil reductase (APRAUR), EC 1.1.1.193
   5-Amino-6-(5'-phosphoribosylamino)uracil + H+ + NADPH → 5-Amino-6-(5'-phosphoribitylamino)uracil + NADP+  (cytosol)
   Genes: WP_004054756.1

81. Pyrimidine phosphatase (PMDPHT), EC 3.1.3.-
   5-Amino-6-(5'-phosphoribitylamino)uracil + H2O → 4-(1-D-Ribitylamino)-5-aminouracil + Phosphate  (cytosol)

82. GTP diphosphokinase (GTPDPK), EC 2.7.6.5
   ATP + GTP → AMP + Guanosine 3'-diphosphate 5'-triphosphate + H+  (cytosol)
   Genes: WP_004063440.1 or WP_004066890.1 or WP_083917309.1

83. Guanosine 3'-diphosphate 5'-triphosphate 3'-diphosphatase (GDPTPDP), EC 3.1.7.2
   Guanosine 3'-diphosphate 5'-triphosphate + H2O → GTP + Diphosphate  (cytosol)
   Genes: WP_083917309.1

84. Hydroxyethylthiazole kinase (HETZK), EC 2.7.1.50
   4-Methyl-5-(2-hydroxyethyl)-thiazole + ATP → 4-Methyl-5-(2-phosphoethyl)-thiazole + ADP + H+  (cytosol)

85. Hydroxymethylpyrimidine kinase (ATP) (HMPK1), EC 2.7.1.49
   4-Amino-5-hydroxymethyl-2-methylpyrimidine + ATP → 4-Amino-2-methyl-5-phosphomethylpyrimidine + ADP + H+  (cytosol)
   Genes: WP_004053719.1

86. 3-methyl-2-oxobutanoate hydroxymethyltransferase (MOHMT), EC 2.1.2.11
   3-Methyl-2-oxobutanoate + H2O + 5,10-Methylenetetrahydrofolate → 2-Dehydropantoate + 5,6,7,8-Tetrahydrofolate  (cytosol)
   Genes: WP_004059228.1

87. 2-dehydropantoate 2-reductase (DPR), EC 1.1.1.169
   2-Dehydropantoate + H+ + NADPH → NADP+ + (R)-Pantoate  (cytosol)
   Genes: WP_004052958.1

88. NAD diphosphatase (NADDP), EC 3.6.1.9
   H2O + NAD+ → AMP + 2 H+ + NMN  (cytosol)
   Genes: WP_004054269.1 or WP_004064835.1

89. Nicotinamide-nucleotide adenylyltransferase (NMNAT), EC 2.7.7.18
   ATP + H+ + NMN → NAD+ + Diphosphate  (cytosol)
   Genes: WP_004053042.1 or WP_004067616.1

90. NAD kinase (NADK), EC 2.7.1.23
   ATP + NAD+ → ADP + H+ + NADP+  (cytosol)
   Genes: WP_004054280.1

91. NAD synthase (nh3) (NADS1), EC 6.3.1.5
   ATP + Deamino-NAD+ + Ammonium → AMP + H+ + NAD+ + Diphosphate  (cytosol)
   Genes: WP_004061902.1

92. Naphthoate synthase (NPHS), EC 4.1.3.36
   O-Succinylbenzoyl-CoA → CoA + 1,4-Dihydroxy-2-naphthoate  (cytosol)

93. Octanoate non-lipoylated apo domain ligase (OCTNLL)
   ATP + H+ + Octanoate (n-C8:0) → AMP + Octanoate (protein bound) + Diphosphate  (cytosol)
   Genes: WP_004061555.1

94. Ribosylnicotinamide kinase (RNMK), EC 2.7.1.22
   ATP + N Ribosylnicotinamide C11H15N2O5 → ADP + H+ + NMN  (cytosol)
   Genes: WP_004065576.1

95. Tyrosine lyase (TYRL), EC 4.1.99.19
   S-Adenosyl-L-methionine + NADPH + L-Tyrosine → P-Cresol + 5'-Deoxyadenosine + Dehydroglycine + H+ + L-Methionine + NADP+  (cytosol)
   Genes: WP_004063888.1

96. Coproporphyrinogen oxidase (O2 required) (CPPPGO), EC 1.3.3.3
   Coproporphyrinogen III + 2 H+ + O2 → 2 CO2 + 2 H2O + Protoporphyrinogen IX  (cytosol)
   Genes: WP_004065732.1 or WP_004066886.1

97. Protoporphyrinogen oxidase (aerobic) (PPPGO), EC 1.3.3.4
   1.5 O2 + Protoporphyrinogen IX → 3 H2O + Protoporphyrin  (cytosol)
   Genes: WP_004061962.1

98. Oxygen Independent coproporphyrinogen-III oxidase (CPPPGO2), EC 1.3.99.22
   2 S-Adenosyl-L-methionine + Coproporphyrinogen III → 2 CO2 + 2 5'-Deoxyadenosine + 2 L-Methionine + Protoporphyrinogen IX  (cytosol)
   Genes: WP_004065732.1

99. Glutamate-1-semialdehyde aminotransferase (G1SAT), EC 5.4.3.8
   L-Glutamate 1-semialdehyde ⇌ 5-Amino-4-oxopentanoate  (cytosol)
   Genes: WP_004062084.1

100. Porphobilinogen synthase (PPBNGS), EC 4.2.1.24
   2 5-Amino-4-oxopentanoate → H+ + 2 H2O + Porphobilinogen  (cytosol)
   Genes: WP_040469941.1

101. Hydroxymethylbilane synthase (HMBS), EC 4.3.1.8
   H2O + 4 Porphobilinogen → Hydroxymethylbilane + 4 Ammonium  (cytosol)
   Genes: WP_004064182.1

102. Uroporphyrinogen-III synthase (UPP3S), EC 4.2.1.75
   Hydroxymethylbilane → H2O + Uroporphyrinogen III  (cytosol)
   Genes: WP_004062080.1

103. Uroporphyrinogen methyltransferase (UPP3MT), EC 2.1.1.107
   2 S-Adenosyl-L-methionine + Uroporphyrinogen III → 2 S-Adenosyl-L-homocysteine + Dihydrosirohydrochlorin + H+  (cytosol)
   Genes: WP_004062080.1 or WP_004064180.1

104. Sirohydrochlorin dehydrogenase (NAD) (SHCHD2), EC 1.3.1.76
   Dihydrosirohydrochlorin + NAD+ → H+ + NADH + Sirohydrochlorin  (cytosol)
   Genes: WP_004064180.1

105. Uroporphyrinogen decarboxylase (uroporphyrinogen III) (UPPDC1), EC 4.1.1.37
   4 H+ + Uroporphyrinogen III → 4 CO2 + Coproporphyrinogen III  (cytosol)

106. Glutamyl-tRNA reductase (GLUTRR), EC 1.2.1.70
   L-Glutamyl-tRNA(Glu) + H+ + NADPH → L-Glutamate 1-semialdehyde + NADP+ + TRNA (Glu)  (cytosol)
   Genes: WP_004064179.1

107. Glutamyl-tRNA synthetase (GLUTRS), EC 6.1.1.24
   ATP + L-Glutamate + TRNA (Glu) → AMP + L-Glutamyl-tRNA(Glu) + Diphosphate  (cytosol)
   Genes: WP_004056839.1